KBase model GCF_001444445.1: Pyrimidine metabolism
Organism: Hoylesella enoeca
41 reactions and 34 genes.
The model file names no subsystems; reactions are grouped by the subsystem or pathway that their identifiers have in BiGG, VMH, KEGG or MetaCyc, so a group may be only a fragment of its pathway.

reaction | equation | compartment | EC | gene rule | PMID
rxn00364_c0: ATP:CMP phosphotransferase | ATP + CMP + H+ ⇌ ADP + CDP | cytosol | 2.7.4.14, 2.7.4.25 | AS203_RS06055 and AS203_RS04620 and AS203_RS09420 | -
rxn06076_c0: 2'-Deoxycytidine diphosphate:oxidized-thioredoxin 2'-oxidoreductase | CDP + trdrd → H2O + dCDP + trdox | cytosol | 1.17.4.1 | AS203_RS11415 or AS203_RS11410 | -
rxn01219_c0: ATP:dCMP phosphotransferase | ATP + H+ + dCMP ⇌ ADP + dCDP | cytosol | 2.7.4.14, 2.7.4.25 | AS203_RS06055 and AS203_RS04620 and AS203_RS09420 | -
rxn05289_c0: NADPH:oxidized-thioredoxin oxidoreductase | NADPH + H+ + trdox ⇌ NADP + trdrd | cytosol | 1.6.4.5, 1.8.1.9 | AS203_RS04495 | -
rxn05235_c0: 2'-Deoxyuridine 5'-triphosphate:oxydized-thioredoxin 2'-oxidoreductase | CTP + trdrd → H2O + dCTP + trdox | cytosol | 1.17.4.2 | AS203_RS06080 | -
rxn05236_c0: 2'-Deoxyuridine 5'-triphosphate:oxydized-thioredoxin 2'-oxidoreductase | UTP + trdrd → H2O + dUTP + trdox | cytosol | 1.17.4.2 | AS203_RS06080 | -
rxn01519_c0: dUTP nucleotidohydrolase | H2O + dUTP → PPi + 2 H+ + dUMP | cytosol | 3.6.1.19, 3.6.1.23 | AS203_RS00045 | -
rxn01518_c0: ATP:deoxyuridine 5'-phosphotransferase | ATP + Deoxyuridine ⇌ ADP + H+ + dUMP | cytosol | 2.7.1.21 | AS203_RS01430 | -
rxn01521_c0: 2'-Deoxyuridine 5'-monophosphate phosphohydrolase | H2O + dUMP → Phosphate + Deoxyuridine | cytosol | 3.1.3.5 | (AS203_RS04775 and AS203_RS09025 and AS203_RS09030) or AS203_RS01950 | -
rxn01799_c0: deoxyuridine:orthophosphate 2-deoxy-D-ribosyltransferase | Phosphate + Deoxyuridine ⇌ Uracil + deoxyribose-1-phosphate | cytosol | 2.4.2.1, 2.4.2.23, 2.4.2.3 | AS203_RS02085 and AS203_RS02220 | -
rxn00776_c0: uracil hydro-lyase (adding D-ribose 5-phosphate;pseudouridine-5'-phosphate-forming) | Uracil + ribose-5-phosphate → H2O + Pseudouridine 5'-phosphate | cytosol | 3.2.-.-, 4.2.1.70 | (AS203_RS09300 and AS203_RS07050) or (AS203_RS00405 and AS203_RS11155 and AS203_RS09980) | -
rxn00711_c0: UMP:diphosphate phospho-alpha-D-ribosyltransferase | Uracil + PRPP → PPi + H+ + UMP | cytosol | 2.4.2.9 | AS203_RS11140 | -
rxn00708_c0: Uridine 5'-monophosphate phosphohydrolase | H2O + UMP → Phosphate + Uridine | cytosol | 3.1.3.5 | AS203_RS04775 and AS203_RS09025 and AS203_RS09030 | -
rxn00713_c0: GTP:uridine 5'-phosphotransferase | GTP + Uridine ⇌ GDP + H+ + UMP | cytosol | 2.7.1.48 | AS203_RS00335 and AS203_RS04550 | -
rxn00709_c0: ATP:uridine 5'-phosphotransferase | ATP + Uridine ⇌ ADP + H+ + UMP | cytosol | 2.7.1.48 | AS203_RS00335 and AS203_RS04550 | -
rxn00715_c0: ITP:uridine 5'-phosphotransferase | ITP + Uridine ⇌ H+ + IDP + UMP | cytosol | 2.7.1.48 | AS203_RS00335 and AS203_RS04550 | -
rxn00707_c0: ITP:cytidine 5'-phosphotransferase | ITP + Cytidine ⇌ CMP + H+ + IDP | cytosol | 2.7.1.48 | AS203_RS06055 and AS203_RS04620 and AS203_RS09420 | -
rxn00212_c0: UDP-glucose glucophosphohydrolase | 2 H+ + Glucose-1-phosphate + UMP → H2O + UDP-glucose | cytosol | 3.6.1.45, 3.6.1.8, 3.6.1.9 | - | -
rxn00119_c0: ATP:UMP phosphotransferase | ATP + H+ + UMP → ADP + UDP | cytosol | 2.7.4.14, 2.7.4.22, 2.7.4.4 | - | -
rxn01520_c0: 5,10-Methylenetetrahydrofolate:dUMP C-methyltransferase | 5-10-Methylenetetrahydrofolate + dUMP → dTMP + Dihydrofolate | cytosol | 2.1.1.45 | AS203_RS04930 | -
rxn01145_c0: Thymidylate 5'-phosphohydrolase | H2O + dTMP → Phosphate + Thymidine | cytosol | 3.1.3.35, 3.1.3.5 | AS203_RS04775 and AS203_RS09025 and AS203_RS09030 | -
rxn01143_c0: ATP:thymidine 5'-phosphotransferase | ATP + Thymidine ⇌ ADP + H+ + dTMP | cytosol | 2.7.1.21 | AS203_RS01430 | -
rxn01513_c0: ATP:dTMP phosphotransferase | ATP + H+ + dTMP → ADP + dTDP | cytosol | 2.7.4.12, 2.7.4.13, 2.7.4.9 | - | -
rxn06075_c0: 2'-Deoxyuridine 5'-diphosphate:oxidized-thioredoxin 2'-oxidoreductase | UDP + trdrd → H2O + dUDP + trdox | cytosol | 1.17.4.1 | AS203_RS11415 or AS203_RS11410 | -
rxn01218_c0: 2'-Deoxycytidine 5'-monophosphate phosphohydrolase | H2O + dCMP → Phosphate + Deoxycytidine | cytosol | 3.1.3.-, 3.1.3.5 | AS203_RS04775 and AS203_RS09025 and AS203_RS09030 | -
rxn01800_c0: Deoxycytidine aminohydrolase | H2O + H+ + Deoxycytidine → NH3 + Deoxyuridine | cytosol | 3.5.4.14, 3.5.4.5 | AS203_RS06500 | -
rxn01217_c0: dCMP aminohydrolase | H2O + H+ + dCMP → NH3 + dUMP | cytosol | 3.5.4.12 | AS203_RS05780 | -
rxn01362_c0: Orotidine-5'-phosphate:diphosphate phospho-alpha-D-ribosyl-transferase | PRPP + Orotate → PPi + H+ + Orotidylic acid | cytosol | 2.4.2.10 | AS203_RS11480 | -
rxn00710_c0: orotidine-5'-phosphate carboxy-lyase (UMP-forming) | H+ + Orotidylic acid → CO2 + UMP | cytosol | 4.1.1.23 | AS203_RS05235 | -
rxn01465_c0: (S)-Dihydroorotate amidohydrolase | H2O + S-Dihydroorotate ⇌ H+ + N-Carbamoyl-L-aspartate | cytosol | 3.5.2.3 | AS203_RS06840 | -
rxn02762_c0: 2',3'-Cyclic CMP 3'-nucleotidohydrolase | H2O + 2',3'-Cyclic CMP → H+ + 3'-CMP | cytosol | 3.1.4.16 | AS203_RS04775 | -
rxn00363_c0: Cytidine-5'-monophosphate phosphohydrolase | H2O + CMP → Phosphate + Cytidine | cytosol | 3.1.3.5, 3.1.3.91 | AS203_RS04775 and AS203_RS09025 and AS203_RS09030 | -
rxn00369_c0: GTP:cytidine 5'-phosphotransferase | GTP + Cytidine ⇌ GDP + CMP + H+ | cytosol | 2.7.1.-, 2.7.1.48 | AS203_RS00335 and AS203_RS04550 | -
rxn00365_c0: ATP:cytidine 5'-phosphotransferase | ATP + Cytidine ⇌ ADP + CMP + H+ | cytosol | 2.7.1.-, 2.7.1.213, 2.7.1.48 | AS203_RS00335 and AS203_RS04550 | -
rxn00368_c0: UTP:cytidine 5'-phosphotransferase | UTP + Cytidine ⇌ UDP + CMP + H+ | cytosol | 2.7.1.48 | AS203_RS00335 and AS203_RS04550 | -
rxn01368_c0: Cytidine aminohydrolase | H2O + H+ + Cytidine → NH3 + Uridine | cytosol | 3.5.4.5 | AS203_RS06500 | -
rxn02522_c0: 2',3'-Cyclic UMP 3'-nucleotidohydrolase | H2O + 2',3'-Cyclic UMP → H+ + 3'-UMP | cytosol | 3.1.4.16 | AS203_RS04775 | -
rxn00412_c0: UTP:L-glutamine amido-ligase (ADP-forming) | H2O + ATP + L-Glutamine + UTP → ADP + Phosphate + L-Glutamate + CTP + 2 H+ | cytosol | 6.3.4.2 | AS203_RS05870 | -
rxn00410_c0: UTP:ammonia ligase(ADP-forming) | ATP + NH3 + UTP ⇌ ADP + Phosphate + CTP + 2 H+ | cytosol | 6.3.4.2 | AS203_RS05870 | -
rxn00414_c0: hydrogen-carbonate:L-glutamine amido-ligase (ADP-forming, carbamate-phosphorylating) | H2O + 2 ATP + L-Glutamine + H2CO3 → 2 ADP + Phosphate + L-Glutamate + 2 H+ + Carbamoylphosphate | cytosol | 6.3.5.5 | AS203_RS04425 and AS203_RS04430 | -
rxn01018_c0: Carbamoyl-phosphate:L-aspartate carbamoyltransferase | L-Aspartate + Carbamoylphosphate → Phosphate + H+ + N-Carbamoyl-L-aspartate | cytosol | 2.1.3.2 | AS203_RS06810 or AS203_RS06805 | -